KBase model GCF_000009145.1: D-Alanine metabolism
Organism: Nitrosomonas europaea ATCC 19718
3 reactions and 2 genes.
The model file names no subsystems; reactions are grouped by the subsystem or pathway that their identifiers have in BiGG, VMH, KEGG or MetaCyc, so a group may be only a fragment of its pathway.

reaction | equation | compartment | EC | gene rule | PMID
alanine racemase | L-Alanine <-> D-Alanine | cytosol | 5.1.1.1 | ALW85_RS07420 | -
D-Alanine:2-oxoglutarate aminotransferase | 2-Oxoglutarate + D-Alanine <-> Pyruvate + D-Glutamate | cytosol | 2.6.1.21 | ALW85_RS07770 | -
D-AlanineD-Alanine ligase (ADP-forming) | ATP + 2 D-Alanine -> ADP + Phosphate + H+ + Ala-Ala | cytosol | 6.3.2.4 | - | -

Genes: ALW85_RS07770, ALW85_RS07420